NL_bin_26_pep (JianfengLiu1/Biohydrogen_GEMs_iMeta): Murein Biosynthesis
Organism: an organism or community that the file does not name
8 reactions and 4 genes.
The model file names no subsystems; reactions are grouped by the subsystem or pathway that their identifiers have in BiGG, VMH, KEGG or MetaCyc, so a group may be only a fragment of its pathway.

reaction | equation | compartment | EC | gene rule | PMID
Murein polymerizing transglycosylase | 2 Undecaprenyl-diphospho-N-acetylmuramoyl-(N-acetylglucosamine)-L-ala-D-glu-meso-2,6-diaminopimeloyl-D-ala-D-ala [cytosol] → 2 H+ [cytosol] + Two linked disacharide pentapeptide murein units (uncrosslinked, middle of chain) [periplasm] + 2 Undecaprenyl diphosphate [cytosol] | several | - | NL_bin_26_GM000632 or NL_bin_26_GM001091 or NL_bin_26_GM001624 or (NL_bin_26_GM000632 and NL_bin_26_GM001091) | -
Murein crosslinking transpeptidase 1A:(A2pm->D-ala) (periplasm) | Two linked disacharide pentapeptide murein units (uncrosslinked, middle of chain) → D-Alanine + Two disacharide linked murein units, pentapeptide crosslinked tetrapeptide (A2pm->D-ala) (middle of chain) | periplasm | - | - | -
Murein D,D-carboxypeptidase (murein5px4p) (periplasm) | H2O + Two disacharide linked murein units, pentapeptide crosslinked tetrapeptide (A2pm->D-ala) (middle of chain) → D-Alanine + Two disacharide linked murein units, tetrapeptide corsslinked tetrapeptide (A2pm->D-ala) (middle of chain) | periplasm | 3.4.16.4 | NL_bin_26_GM000243 | -
Murein D,D-carboxypeptidase (murein5p5p) (periplasm) | H2O + Two linked disacharide pentapeptide murein units (uncrosslinked, middle of chain) → D-Alanine + Two linked disacharide pentapeptide and tetrapeptide murein units (uncrosslinked, middle of chain) | periplasm | 3.4.16.4 | NL_bin_26_GM000243 | -
Murein D,D-carboxypeptidase (murein5p4p) (periplasm) | H2O + Two linked disacharide pentapeptide and tetrapeptide murein units (uncrosslinked, middle of chain) → D-Alanine + Two linked disacharide tetrapeptide murein units (uncrosslinked, middle of chain) | periplasm | 3.4.16.4 | NL_bin_26_GM000243 | -
Murein polymerizing transglycosylase 2 (three linked units) | Two linked disacharide pentapeptide murein units (uncrosslinked, middle of chain) [periplasm] + Undecaprenyl-diphospho-N-acetylmuramoyl-(N-acetylglucosamine)-L-ala-D-glu-meso-2,6-diaminopimeloyl-D-ala-D-ala [cytosol] → H+ [cytosol] + Three linked disacharide pentapeptide murein units (uncrosslinked, middle of chain) [periplasm] + Undecaprenyl diphosphate [cytosol] | several | - | NL_bin_26_GM000632 or NL_bin_26_GM001091 or (NL_bin_26_GM000632 and NL_bin_26_GM001091) | -
Murein crosslinking transpeptidase 1A:(A2pm->D-ala) (periplasm) | Three linked disacharide pentapeptide murein units (uncrosslinked, middle of chain) → 2 D-Alanine + Three disacharide linked murein units (pentapeptide crosslinked tetrapeptide (A2pm->D-ala) tetrapeptide corsslinked tetrapeptide (A2pm->D-ala)) (middle of chain) | periplasm | - | - | -
Murein D,D-carboxypeptidase (murein5px4px4p) (periplasm) | H2O + Three disacharide linked murein units (pentapeptide crosslinked tetrapeptide (A2pm->D-ala) tetrapeptide corsslinked tetrapeptide (A2pm->D-ala)) (middle of chain) → D-Alanine + Three disacharide linked murein units (tetrapeptide crosslinked tetrapeptide (A2pm->D-ala) & tetrapeptide corsslinked tetrapeptide (A2pm->D-ala)) (middle of chain) | periplasm | 3.4.16.4 | NL_bin_26_GM000243 | -